Butanoate metabolism in Listeria monocytogenes serotype 4b str. 81-0558
Subsystem of 1196159.3 (emmamglass/PATHGENN), a genome-scale metabolic model of Listeria monocytogenes serotype 4b str. 81-0558. It holds 4 reactions and 6 genes.
The model file names no subsystems; reactions are grouped by the subsystem or pathway that their identifiers have in BiGG, VMH, KEGG or MetaCyc, so a group may be only a fragment of its pathway.
Identifiers like lmf:LMOf2365_1387 are KEGG genes, often of other species, which seem to stand in for this genome's matching genes.

- Butyrate + ATP <=> Butanoylphosphate + ADP in the cytosol. Atp:Butanoate 1-Phosphotransferase (EC 2.7.2.7), encoded by lmf:LMOf2365_1387.
- Phosphate + Butyryl-CoA <=> Butanoylphosphate + CoA in the cytosol. Butanoyl-Coa:Phosphate Butanoyltransferase (EC 2.3.1.19), encoded by lmf:LMOf2365_1386 or cni:Calni_0776.
- Butanal + NAD + CoA <=> Butyryl-CoA + NADH + H+ in the cytosol. butanal dehydrogenase (EC 1.2.1.10, 1.2.1.57, 1.2.1.87), encoded by lmf:LMOf2365_1656 or lmn:LM5578_1252.
- H+ + (2S)-2-hydroxy-2-methyl-3-oxobutanoate => (-)-acetoin + CO2 in the cytosol. (S)-2-Hydroxy-2-Methyl-3-Oxobutanoate Carboxy-Lyase (EC 4.1.1.5), encoded by lmf:LMOf2365_2015.